Butanoate metabolism in Paenibacillus mucilaginosus 3016
Subsystem of Path2Models BMID000000141489, a genome-scale metabolic model of Paenibacillus mucilaginosus 3016. It holds 13 reactions and 24 genes.
The model assigns no subsystems; reactions are grouped by the KEGG pathway of their KEGG reaction, so a group may be only a fragment of its pathway. Arrows are two-way because the pipeline did not curate directions.

1. 4-aminobutanoate:2-oxoglutarate aminotransferase, EC 2.6.1.19
   4-oxobutanoate + L-glutamate <=> 4-aminobutanoate + 2-oxoglutarate  (intracellular)
   Genes: PM3016_2174 or PM3016_6992

2. 4-aminobutyrate transaminase (pyruvate dependent), EC 2.6.1.-, 2.6.1.96
   4-oxobutanoate + L-alanine zwitterion <=> 4-aminobutanoate + pyruvate  (intracellular)
   Genes: PM3016_2174 or PM3016_6992

3. pyruvate:ferredoxin 2-oxidoreductase (CoA-acetylating), EC 1.2.7.-, 1.2.7.1
   H(+) + CO(2) + reduced ferredoxin + acetyl-CoA(4-) <=> CoA + oxidized ferredoxin + pyruvate  (intracellular)
   Genes: PM3016_3470 or PM3016_3471 or PM3016_1721 or PM3016_2937 or PM3016_5959 or PM3016_5960 or PM3016_5961 or PM3016_5962

4. pyruvate:pyruvate acetaldehydetransferase (decarboxylating), EC 2.2.1.6, 4.1.3.18
   H(+) + 2 pyruvate <=> CO(2) + 2-acetyllactate  (intracellular)
   Genes: PM3016_2718 or PM3016_642 or PM3016_643

5. (R)-Malate:NAD+ oxidoreductase (decarboxylating), EC 1.1.1.83
   (R)-malate(2-) + NAD(+) <=> NADH(2-) + CO(2) + pyruvate  (intracellular)
   Genes: PM3016_2233

6. (S)-3-Hydroxybutanoyl-CoA:NAD+ oxidoreductase, EC 1.1.1.157, 1.1.1.211, 1.1.1.35
   H(+) + NADH(2-) + acetoacetyl-CoA(4-) <=> (S)-3-hydroxybutanoyl-CoA(4-) + NAD(+)  (intracellular)
   Genes: PM3016_5692 or PM3016_5387

7. (S)-3-Hydroxybutanoyl-CoA:NADP+ oxidoreductase, EC 1.1.1.157, 1.1.1.35
   H(+) + acetoacetyl-CoA(4-) + NADPH <=> (S)-3-hydroxybutanoyl-CoA(4-) + NADP(+)  (intracellular)
   Genes: PM3016_5387 or PM3016_5692

8. (R)-3-Hydroxybutanoate:NAD+ oxidoreductase, EC 1.1.1.30
   (R)-3-hydroxybutanoate + NAD(+) <=> H(+) + NADH(2-) + acetoacetate  (intracellular)
   Genes: PM3016_2827

9. succinyl-CoA:acetoacetate CoA-transferase, EC 2.8.3.5
   acetoacetate + succinyl-CoA(5-) <=> acetoacetyl-CoA(4-) + succinate(2-)  (intracellular)
   Genes: PM3016_2828 or PM3016_2830

10. Acetyl-CoA:acetyl-CoA C-acetyltransferase, EC 2.3.1.16, 2.3.1.9
   CoA + acetoacetyl-CoA(4-) <=> 2 acetyl-CoA(4-)  (intracellular)
   Genes: PM3016_2831

11. Acetyl-CoA:formate C-acetyltransferase, EC 1.97.1.4, 2.3.1.54
   CoA + pyruvate <=> acetyl-CoA(4-) + formate  (intracellular)
   Genes: PM3016_1721 or PM3016_2937 or PM3016_3470 or PM3016_3471 or PM3016_5959 or PM3016_5960 or PM3016_5961 or PM3016_5962

12. Succinate:ubiquinone oxidoreductase, EC 1.3.5.1
   succinate(2-) + Ubiquinone <=> Ubiquinol + fumarate(2-)  (intracellular)
   Genes: PM3016_1152 or PM3016_1153 or PM3016_1154

13. butanal:NAD+ oxidoreductase (CoA-acylating), EC 1.2.1.10, 1.2.1.57
   H(+) + NADH(2-) + butanoyl-CoA <=> butanal + CoA + NAD(+)  (intracellular)
   Genes: PM3016_1744

Genes: PM3016_3470, PM3016_3471, PM3016_1721, PM3016_2937, PM3016_5959, PM3016_5960, PM3016_5961, PM3016_5962, PM3016_5692, PM3016_5387, PM3016_2831, PM3016_2827, PM3016_2828, PM3016_2830, PM3016_2174, PM3016_6992, PM3016_2718, PM3016_642, PM3016_643, PM3016_1744, PM3016_2233, PM3016_1152, PM3016_1153, PM3016_1154